A KEGG organism pathway
Organism: Salinicoccus bachuensis (Prokaryotes > Bacteria > Bacilli > Salinicoccus)
Projected from a reference pathway through KEGG orthologs, so not all of it need apply to this organism.
Only part of this genome's gene assignments is listed here.

Reaction sequence 1
1. Acetyl-[acyl-carrier protein] + Malonyl-[acyl-carrier protein] => Acetoacetyl-[acp]. Acetyl-[acyl-carrier protein] + Malonyl-[acyl-carrier protein] <=> Acetoacetyl-[acp] + CO2 + Acyl-carrier protein (R04355, EC 2.3.1.179). Catalysed by 3-oxoacyl-[acyl-carrier-protein] synthase II: fabF (RQP18_02900).
2. Acetoacetyl-[acp] => (3R)-3-Hydroxybutanoyl-[acyl-carrier protein]. (3R)-3-Hydroxybutanoyl-[acyl-carrier protein] + NADP+ <=> Acetoacetyl-[acp] + NADPH + H+ (R04533, EC 1.1.1.100). Catalysed by 3-oxoacyl-[acyl-carrier protein] reductase: RQP18_05260.
3. (3R)-3-Hydroxybutanoyl-[acyl-carrier protein] => But-2-enoyl-[acyl-carrier protein]. (3R)-3-Hydroxybutanoyl-[acyl-carrier protein] <=> But-2-enoyl-[acyl-carrier protein] + H2O (R04428, EC 4.2.1.59). Catalysed by 3-hydroxyacyl-[acyl-carrier-protein] dehydratase: fabZ (RQP18_10665).
4. But-2-enoyl-[acyl-carrier protein] => Butyryl-[acp]. Butyryl-[acp] + NAD+ <=> But-2-enoyl-[acyl-carrier protein] + NADH + H+ (R04429, EC 1.3.1.9). Catalysed by enoyl-[acyl-carrier protein] reductase I: fabI (RQP18_03000). Alternatively: Butyryl-[acp] + NADP+ <=> But-2-enoyl-[acyl-carrier protein] + NADPH + H+ (R04430, EC 1.3.1.10). Catalysed by enoyl-[acyl-carrier protein] reductase I: fabI.
5. Butyryl-[acp] + Malonyl-[acyl-carrier protein] => 3-Oxohexanoyl-[acp]. Butyryl-[acp] + Malonyl-[acyl-carrier protein] <=> 3-Oxohexanoyl-[acp] + CO2 + Acyl-carrier protein (R04952, EC 2.3.1.179). Catalysed by 3-oxoacyl-[acyl-carrier-protein] synthase II: fabF.
6. 3-Oxohexanoyl-[acp] => (3R)-3-Hydroxyhexanoyl-[acyl-carrier protein]. (3R)-3-Hydroxyhexanoyl-[acyl-carrier protein] + NADP+ <=> 3-Oxohexanoyl-[acp] + NADPH + H+ (R04953, EC 1.1.1.100). Catalysed by 3-oxoacyl-[acyl-carrier protein] reductase: RQP18_05260.
7. (3R)-3-Hydroxyhexanoyl-[acyl-carrier protein] => trans-Hex-2-enoyl-[acp]. (3R)-3-Hydroxyhexanoyl-[acyl-carrier protein] <=> trans-Hex-2-enoyl-[acp] + H2O (R04954, EC 4.2.1.59). Catalysed by 3-hydroxyacyl-[acyl-carrier-protein] dehydratase: fabZ.
8. trans-Hex-2-enoyl-[acp] => Hexanoyl-[acp]. Hexanoyl-[acp] + NAD+ <=> trans-Hex-2-enoyl-[acp] + NADH + H+ (R04955, EC 1.3.1.9). Catalysed by enoyl-[acyl-carrier protein] reductase I: fabI. Alternatively: Hexanoyl-[acp] + NADP+ <=> trans-Hex-2-enoyl-[acp] + NADPH + H+ (R04956, EC 1.3.1.10). Catalysed by enoyl-[acyl-carrier protein] reductase I: fabI.
9. Hexanoyl-[acp] + Malonyl-[acyl-carrier protein] => 3-Oxooctanoyl-[acp]. Hexanoyl-[acp] + Malonyl-[acyl-carrier protein] <=> 3-Oxooctanoyl-[acp] + CO2 + Acyl-carrier protein (R04957, EC 2.3.1.179). Catalysed by 3-oxoacyl-[acyl-carrier-protein] synthase II: fabF.
10. 3-Oxooctanoyl-[acp] => (3R)-3-Hydroxyoctanoyl-[acyl-carrier protein]. (3R)-3-Hydroxyoctanoyl-[acyl-carrier protein] + NADP+ <=> 3-Oxooctanoyl-[acp] + NADPH + H+ (R04536, EC 1.1.1.100). Catalysed by 3-oxoacyl-[acyl-carrier protein] reductase: RQP18_05260.
11. (3R)-3-Hydroxyoctanoyl-[acyl-carrier protein] => trans-Oct-2-enoyl-[acp]. (3R)-3-Hydroxyoctanoyl-[acyl-carrier protein] <=> trans-Oct-2-enoyl-[acp] + H2O (R04537, EC 4.2.1.59). Catalysed by 3-hydroxyacyl-[acyl-carrier-protein] dehydratase: fabZ.
12. trans-Oct-2-enoyl-[acp] => Octanoyl-[acp]. Octanoyl-[acp] + NAD+ <=> trans-Oct-2-enoyl-[acp] + NADH + H+ (R04958, EC 1.3.1.9). Catalysed by enoyl-[acyl-carrier protein] reductase I: fabI. Alternatively: Octanoyl-[acp] + NADP+ <=> trans-Oct-2-enoyl-[acp] + NADPH + H+ (R04959, EC 1.3.1.10). Catalysed by enoyl-[acyl-carrier protein] reductase I: fabI.
13. Octanoyl-[acp] + Malonyl-[acyl-carrier protein] => 3-Oxodecanoyl-[acp]. Octanoyl-[acp] + Malonyl-[acyl-carrier protein] <=> 3-Oxodecanoyl-[acp] + CO2 + Acyl-carrier protein (R04960, EC 2.3.1.179). Catalysed by 3-oxoacyl-[acyl-carrier-protein] synthase II: fabF.
14. 3-Oxodecanoyl-[acp] => (3R)-3-Hydroxydecanoyl-[acyl-carrier protein]. (3R)-3-Hydroxydecanoyl-[acyl-carrier protein] + NADP+ <=> 3-Oxodecanoyl-[acp] + NADPH (R04534, EC 1.1.1.100). Catalysed by 3-oxoacyl-[acyl-carrier protein] reductase: RQP18_05260.
15. (3R)-3-Hydroxydecanoyl-[acyl-carrier protein] => trans-Dec-2-enoyl-[acp]. (3R)-3-Hydroxydecanoyl-[acyl-carrier protein] <=> trans-Dec-2-enoyl-[acp] + H2O (R04535, EC 4.2.1.59). Catalysed by 3-hydroxyacyl-[acyl-carrier-protein] dehydratase: fabZ.
16. trans-Dec-2-enoyl-[acp] => Decanoyl-[acp]. Decanoyl-[acp] + NAD+ <=> trans-Dec-2-enoyl-[acp] + NADH + H+ (R04961, EC 1.3.1.9). Catalysed by enoyl-[acyl-carrier protein] reductase I: fabI. Alternatively: Decanoyl-[acp] + NADP+ <=> trans-Dec-2-enoyl-[acp] + NADPH + H+ (R04962, EC 1.3.1.10). Catalysed by enoyl-[acyl-carrier protein] reductase I: fabI.
17. Decanoyl-[acp] + Malonyl-[acyl-carrier protein] => 3-Oxododecanoyl-[acp]. Decanoyl-[acp] + Malonyl-[acyl-carrier protein] <=> 3-Oxododecanoyl-[acp] + CO2 + Acyl-carrier protein (R04963, EC 2.3.1.179). Catalysed by 3-oxoacyl-[acyl-carrier-protein] synthase II: fabF.
18. 3-Oxododecanoyl-[acp] => (3R)-3-Hydroxydodecanoyl-[acyl-carrier protein]. (3R)-3-Hydroxydodecanoyl-[acyl-carrier protein] + NADP+ <=> 3-Oxododecanoyl-[acp] + NADPH + H+ (R04964, EC 1.1.1.100). Catalysed by 3-oxoacyl-[acyl-carrier protein] reductase: RQP18_05260.
19. (3R)-3-Hydroxydodecanoyl-[acyl-carrier protein] => trans-Dodec-2-enoyl-[acp]. (3R)-3-Hydroxydodecanoyl-[acyl-carrier protein] <=> trans-Dodec-2-enoyl-[acp] + H2O (R04965, EC 4.2.1.59). Catalysed by 3-hydroxyacyl-[acyl-carrier-protein] dehydratase: fabZ.
20. trans-Dodec-2-enoyl-[acp] => Dodecanoyl-[acyl-carrier protein]. Dodecanoyl-[acyl-carrier protein] + NAD+ <=> trans-Dodec-2-enoyl-[acp] + NADH + H+ (R04724, EC 1.3.1.9). Catalysed by enoyl-[acyl-carrier protein] reductase I: fabI. Alternatively: Dodecanoyl-[acyl-carrier protein] + NADP+ <=> trans-Dodec-2-enoyl-[acp] + NADPH + H+ (R04725, EC 1.3.1.10). Catalysed by enoyl-[acyl-carrier protein] reductase I: fabI.
21. Dodecanoyl-[acyl-carrier protein] + Malonyl-[acyl-carrier protein] => 3-Oxotetradecanoyl-[acp]. Dodecanoyl-[acyl-carrier protein] + Malonyl-[acyl-carrier protein] <=> 3-Oxotetradecanoyl-[acp] + CO2 + Acyl-carrier protein (R04726, EC 2.3.1.179). Catalysed by 3-oxoacyl-[acyl-carrier-protein] synthase II: fabF.
22. 3-Oxotetradecanoyl-[acp] => (3R)-3-Hydroxytetradecanoyl-[acyl-carrier protein]. (3R)-3-Hydroxytetradecanoyl-[acyl-carrier protein] + NADP+ <=> 3-Oxotetradecanoyl-[acp] + NADPH + H+ (R04566, EC 1.1.1.100). Catalysed by 3-oxoacyl-[acyl-carrier protein] reductase: RQP18_05260.
23. (3R)-3-Hydroxytetradecanoyl-[acyl-carrier protein] => trans-Tetradec-2-enoyl-[acp]. (3R)-3-Hydroxytetradecanoyl-[acyl-carrier protein] <=> trans-Tetradec-2-enoyl-[acp] + H2O (R04568, EC 4.2.1.59). Catalysed by 3-hydroxyacyl-[acyl-carrier-protein] dehydratase: fabZ.
24. trans-Tetradec-2-enoyl-[acp] => Tetradecanoyl-[acp]. Tetradecanoyl-[acp] + NAD+ <=> trans-Tetradec-2-enoyl-[acp] + NADH + H+ (R04966, EC 1.3.1.9). Catalysed by enoyl-[acyl-carrier protein] reductase I: fabI. Alternatively: Tetradecanoyl-[acp] + NADP+ <=> trans-Tetradec-2-enoyl-[acp] + NADPH + H+ (R04967, EC 1.3.1.10). Catalysed by enoyl-[acyl-carrier protein] reductase I: fabI.
25. Tetradecanoyl-[acp] + Malonyl-[acyl-carrier protein] => 3-Oxohexadecanoyl-[acp]. Tetradecanoyl-[acp] + Malonyl-[acyl-carrier protein] <=> 3-Oxohexadecanoyl-[acp] + CO2 + Acyl-carrier protein (R04968, EC 2.3.1.179). Catalysed by 3-oxoacyl-[acyl-carrier-protein] synthase II: fabF.
26. 3-Oxohexadecanoyl-[acp] => (3R)-3-Hydroxypalmitoyl-[acyl-carrier protein]. (3R)-3-Hydroxypalmitoyl-[acyl-carrier protein] + NADP+ <=> 3-Oxohexadecanoyl-[acp] + NADPH + H+ (R04543, EC 1.1.1.100). Catalysed by 3-oxoacyl-[acyl-carrier protein] reductase: RQP18_05260.
27. (3R)-3-Hydroxypalmitoyl-[acyl-carrier protein] => trans-Hexadec-2-enoyl-[acp]. (3R)-3-Hydroxypalmitoyl-[acyl-carrier protein] <=> trans-Hexadec-2-enoyl-[acp] + H2O (R04544, EC 4.2.1.59). Catalysed by 3-hydroxyacyl-[acyl-carrier-protein] dehydratase: fabZ.
28. trans-Hexadec-2-enoyl-[acp] => Hexadecanoyl-[acp]. Hexadecanoyl-[acp] + NAD+ <=> trans-Hexadec-2-enoyl-[acp] + NADH + H+ (R04969, EC 1.3.1.9). Catalysed by enoyl-[acyl-carrier protein] reductase I: fabI. Alternatively: Hexadecanoyl-[acp] + NADP+ <=> trans-Hexadec-2-enoyl-[acp] + NADPH + H+ (R04970, EC 1.3.1.10). Catalysed by enoyl-[acyl-carrier protein] reductase I: fabI.

Reaction sequence 2 (genes listed for only part of it)
1. Acetyl-CoA => Malonyl-CoA. ATP + Acetyl-CoA + HCO3- <=> ADP + Orthophosphate + Malonyl-CoA (R00742, EC 6.4.1.2). Catalysed by acetyl-CoA carboxylase, biotin carboxylase subunit: accC (RQP18_06690), accC (RQP18_09465); acetyl-CoA carboxylase carboxyl transferase subunit beta: accD (RQP18_07760).
2. Malonyl-CoA => Malonyl-[acyl-carrier protein]. Malonyl-CoA + Acyl-carrier protein <=> CoA + Malonyl-[acyl-carrier protein] (R01626, EC 2.3.1.39). Catalysed by [acyl-carrier-protein] S-malonyltransferase: fabD (RQP18_05005).
3. From the substrate of step 1: Acetyl-CoA => Acetyl-[acyl-carrier protein]. Reaction R01624.
4. Acetyl-[acyl-carrier protein] + Malonyl-[acyl-carrier protein] => Acetoacetyl-[acp]. Reaction R04355 (fabF), as in step 1 of reaction sequence 1.
  Alternative to steps 3-4: Acetyl-CoA + Malonyl-[acyl-carrier protein] => Acetoacetyl-[acp]. Acetyl-CoA + Malonyl-[acyl-carrier protein] <=> Acetoacetyl-[acp] + CoA + CO2 (R10707, EC 2.3.1.180). Catalysed by 3-oxoacyl-[acyl-carrier-protein] synthase III: RQP18_02895.

Further reactions
  Hexadecanoyl-[acp] => 3-Oxostearoyl-[acp]. Hexadecanoyl-[acp] + Malonyl-[acyl-carrier protein] <=> 3-Oxostearoyl-[acp] + Acyl-carrier protein + CO2 (R07762, EC 2.3.1.179). Catalysed by 3-oxoacyl-[acyl-carrier-protein] synthase II: fabF.
  3-Oxostearoyl-[acp] => (3R)-3-Hydroxyoctadecanoyl-[acyl-carrier protein]. 3-Oxostearoyl-[acp] + NADPH + H+ <=> (3R)-3-Hydroxyoctadecanoyl-[acyl-carrier protein] + NADP+ (R07763, EC 1.1.1.100). Catalysed by 3-oxoacyl-[acyl-carrier protein] reductase: RQP18_05260.
  (3R)-3-Hydroxyoctadecanoyl-[acyl-carrier protein] => (2E)-Octadecenoyl-[acp]. (3R)-3-Hydroxyoctadecanoyl-[acyl-carrier protein] <=> (2E)-Octadecenoyl-[acp] + H2O (R07764, EC 2.3.1.-, 4.2.1.-). Catalysed by 3-hydroxyacyl-[acyl-carrier-protein] dehydratase: fabZ.
  (2E)-Octadecenoyl-[acp] => Octadecanoyl-[acyl-carrier protein]. (2E)-Octadecenoyl-[acp] + NADH + H+ <=> Octadecanoyl-[acyl-carrier protein] + NAD+ (R07765, EC 1.3.1.9). Catalysed by enoyl-[acyl-carrier protein] reductase I: fabI.

The pathway described above: Fatty acid metabolism - Salinicoccus bachuensis
KEGG pathway sbah01212
Class: Pathway map

Modules complete in this genome
  Fatty acid biosynthesis, elongation (M00083)
